glycogen degradation II in an organism or community that the file does not name
Subsystem of output_orthofinder_from_sf301 (PaulineGHG/aucomana), a genome-scale metabolic model of an organism or community that the file does not name. It holds 5 reactions and 6 genes.

1. glucokinase (GLUCOKIN-RXN)
   D-glucopyranose + ATP → D-glucopyranose 6-phosphate + ADP + H+  (cytosol)
   Genes: EcHS_A2525

2. phosphoglucomutase (PHOSPHOGLUCMUT-RXN)
   α-D-glucopyranose 1-phosphate ⇌ D-glucopyranose 6-phosphate  (cytosol)
   Genes: (EcHS_A0735) or (EcHS_A3368)

3. maltodextrin phosphorylase (GLYCOPHOSPHORYL-RXN)
   a glycogen + phosphate → an α-limit dextrin + α-D-glucopyranose 1-phosphate  (cytosol)
   Genes: (EcHS_A3628) or (EcHS_A3615)

4. 4-alpha-glucanotransferase (amylomaltase) (RXN-19947)
   an α-limit dextrin → a debranched α-limit dextrin  (cytosol)
   Genes: EcHS_A3614

5. maltodextrin phosphorylase (RXN-9025)
   a debranched α-limit dextrin + phosphate → α-D-glucopyranose 1-phosphate  (cytosol)
   Genes: (EcHS_A3628) or (EcHS_A3615)